2-arachidonoylglycerol biosynthesis in an organism or community that the file does not name
Subsystem of iHsaEC21_clean (MSBIDynamics/HMPV-Host-VBOF), a genome-scale metabolic model of an organism or community that the file does not name. It holds 5 reactions and 30 genes.
The model file names no subsystems; reactions are grouped by the subsystem or pathway that their identifiers have in BiGG, VMH, KEGG or MetaCyc, so a group may be only a fragment of its pathway.

- H2O + a 1-acyl-2-arachidonoyl-sn-glycero-3-phospho-D-myo-inositol 4,5-bisphosphate ⇌ 2-arachidonoyl-lysophosphatidylinositol + a fatty acid + H+ in the CCO-CYTOSOL. RXN-20521 (EC 3.1.1.-), encoded by DDHD1 [HS02103].
- 2-arachidonoyl-lysophosphatidylinositol + H2O ⇌ 2-arachidonoylglycerol + H+ in the CCO-CYTOSOL. RXN-20519 (EC 3.1.4.11), encoded by HS17073 or PLCH2 [HS14288] or PLCB3 [HS07640] or PLCZ1 [HS06584] or PLCG1 [HS04729] or PLCH1 [HS03803] or PLCB4 [HS02244] or PLCXD1 [G66_32249] or PLCXD2 [G66_31377] or PLCXD3 [G66_30825] or PLCB1 [HS11935] or PLCB2 [HS06408].
- H2O + an 1-acyl-2-arachidonoyl-sn-glycerol ⇌ 2-arachidonoylglycerol + a fatty acid + H+ in the CCO-CYTOSOL. RXN-20522 (EC 3.1.1.-), encoded by DAGLA [HS05911] or DAGLB [HS09093] or LIPE [HS01328].
- H2O + a 1-acyl-2-arachidonoyl-sn-glycero-3-phospho-D-myo-inositol 4,5-bisphosphate ⇌ an 1-acyl-2-arachidonoyl-sn-glycerol + H+ in the CCO-CYTOSOL. RXN-20523 (EC 3.1.4.11), encoded by PLCB1 [HS11935] or PLCD4 [HS03908] or PLCD3 [HS08609] or PLCB2 [HS06408] or PLCE1 [HS06473] or PLCG2 [HS06773] or PLCD1 [HS07195] or PLCXD3 [G66_30825] or PLCXD2 [G66_31377] or PLCXD1 [G66_32249] or PLCB4 [HS02244] or PLCH1 [HS03803] or PLCG1 [HS04729] or PLCZ1 [HS06584] or PLCB3 [HS07640] or PLCH2 [HS14288] or HS17073.
- H2O + a 1-acyl-2-arachidonoyl-sn-glycerol 3-phosphate ⇌ an 1-acyl-2-arachidonoyl-sn-glycerol + Phosphate in the CCO-CYTOSOL. RXN-20535 (EC 3.1.3.4), encoded by PPAP2B [HS08670] or PPAP2A [HS00898] or PPAP2C [HS06877] or LPPR2 [HS12592] or LPPR4 [HS12901] or LPPR3 [HS13315] or PLPP4 [G66_31698] or PLPP6 [G66_46240] or PPAPDC3 [HS14817].

Genes: HS17073, PLCH2, PLCB3, PLCZ1, PLCG1, PLCH1, PLCB4, PLCXD1, PLCXD2, PLCXD3, PLCB1, PLCB2, DDHD1, PLCD4, PLCD3, PLCE1, PLCG2, PLCD1, PPAP2B, PPAP2A, PPAP2C, LPPR2, LPPR4, LPPR3, PLPP4, PLPP6, PPAPDC3, DAGLA, DAGLB, LIPE